One subsystem of iMM_madrid (HelikarLab/COMO), a genome-scale metabolic model of Mus musculus: 40 reactions and 23 genes.

1. Acetylornithine deacetylase, EC 3.5.1.14, 3.5.1.16
   H2O + N(2)-Acetyl-L-Ornithine → Acetate + Ornithine  (cytosol)
   Genes: Acy1

2. Aspartoacylase
   H2O + N-Acetyl-L-Asparagine ⇌ Acetate + L-Asparagine  (cytosol)
   Genes: Acy3

3. Glycine amidinotransferase (c), EC 2.1.4.1
   Glycine + L-Arginine ⇌ Ornithine + Guanidinoacetic Acid  (cytosol)
   Genes: Gatm

4. Guanidinoacetate N-methyltransferase (c), EC 2.1.1.2
   S-Adenosyl-L-Methionine + Guanidinoacetic Acid ⇌ H+ + S-Adenosyl-L-Homocysteine + Creatine  (cytosol)
   Genes: Gamt

5. ATP Creatine kinase (c), EC 2.7.3.2
   ATP + Creatine → ADP + H+ + Phosphocreatine  (cytosol)
   Genes: Ckb or Ckm

6. Creatinine synthase
   Phosphocreatine → Orthophosphate + Creatinine  (cytosol)

7. Creatine transport to/from mitochondria via diffusion
   Creatine [cytosol] → Creatine [mitochondrion]

8. ATP Creatine kinase, EC 2.7.3.2
   ATP + Creatine → H+ + ADP + Phosphocreatine  (mitochondrion)
   Genes: Ckmt1 or Ckmt2

9. Phosphocreatine transport to/from mitochondria via diffusion
   Phosphocreatine [mitochondrion] → Phosphocreatine [cytosol]

10. Ornithine Decarboxylase, EC 4.1.1.17
   H+ + Ornithine → CO2 + Putrescine  (cytosol)
   Genes: Odc1

11. Spermidine synthase, EC 2.5.1.16
   S-Adenosylmethioninamine + Putrescine → H+ + 5-Methylthioadenosine + Spermidine  (cytosol)
   Genes: Srm

12. Spermine synthase, EC 2.5.1.16, 2.5.1.22
   S-Adenosylmethioninamine + Spermidine → H+ + Spermine + 5-Methylthioadenosine  (cytosol)
   Genes: Sms or Srm

13. Spermidine acetyltransferase, EC 2.3.1.57
   Acetyl Coenzyme A + Spermidine ⇌ H+ + CoA + N(1)-Acetylspermidine  (cytosol)

14. Spermidine acetyltransferase (N8), EC 2.3.1.57, 2.6.1.29
   Acetyl Coenzyme A + Spermidine ⇌ H+ + CoA + N(8)-Acetylspermidine  (cytosol)

15. Deoxyhypusine Synthase, EC 2.5.1.46
   NAD+ + Spermidine ⇌ H+ + NADH + Dehydrospermidine  (cytosol)

16. Deoxyhypusine Synthase
   Dehydrospermidine ⇌ Trimethylenediaminium + 1-Pyrroline  (cytosol)

17. RE0691, EC 2.6.1.82
   4-Aminobutanal ⇌ H2O + 1-Pyrroline  (cytosol)

18. Arginase (m), EC 3.5.3.1
   H2O + L-Arginine → Urea + Ornithine  (mitochondrion)
   Genes: Arg2

19. Ornithine carbamoyltransferase, irreversible, EC 2.1.3.3
   Ornithine + Carbamoyl Phosphate → H+ + Orthophosphate + L-Citrulline  (mitochondrion)
   Genes: Otc

20. L-Ornithine:2-oxo-acid aminotransferase, EC 2.6.1.13
   2-Oxoglutarate + Ornithine ⇌ L-Glutamate + L-Glutamate 5-Semialdehyde  (mitochondrion)
   Genes: Oat

21. L-Glutamate 5-semialdehyde:NAD+ oxidoreductase Arginine and proline metabolism EC:1.5.1.12, EC 1.2.1.88
   H2O + NAD+ + L-Glutamate 5-Semialdehyde ⇌ 2 H+ + NADH + L-Glutamate  (mitochondrion)
   Genes: Aldh4a1

22. N acteylglutamate synthase  mitochondrial, EC 2.3.1.1
   L-Glutamate + Acetyl Coenzyme A → H+ + CoA + N-Acetyl-L-Glutamate  (mitochondrion)
   Genes: Nags

23. Glutamate 5-kinase (m), EC 2.7.2.11
   L-Glutamate + ATP → ADP + L-Glutamate 5-Phosphate  (mitochondrion)
   Genes: Aldh18a1

24. Glutamate-5-semialdehyde dehydrogenase, mitochondria, EC 1.2.1.41
   H+ + NADPH + L-Glutamate 5-Phosphate → NADP+ + Orthophosphate + L-Glutamate 5-Semialdehyde  (mitochondrion)
   Genes: Aldh18a1

25. Urea transport via diffusion
   Urea [cytosol] ⇌ Urea [mitochondrion]
   Genes: Aqp9

26. Sarcosine dehydrogenase (m)
   FAD + Sarcosine + 5,6,7,8-Tetrahydrofolate → FADH2 + Glycine + 5,10-Methylenetetrahydrofolate  (mitochondrion)
   Genes: Sardh

27. Carbamoyl phosphate synthase (ammonia), EC 6.3.4.16
   H2O + CO2 + 2 ATP + Ammonium → 3 H+ + 2 ADP + Orthophosphate + Carbamoyl Phosphate  (mitochondrion)
   Genes: Cps1

28. L-Glutamine:pyruvate aminotransferase Glutamate metabolism EC:2.6.1.15
   Pyruvate + L-Glutamine → L-Alanine + 2-Oxoglutaramate  (cytosol)

29. 2-Oxoglutaramate amidohydrolase Glutamate metabolism EC:3.5.1.3, EC 3.5.1.111
   H2O + 2-Oxoglutaramate → Ammonium + 2-Oxoglutarate  (cytosol)
   Genes: Nit2

30. Alanine Transaminase, EC 2.6.1.42
   2-Oxoglutarate + (S)-2-Aminobutanoate ⇌ 2-Oxobutanoate + L-Glutamate  (cytosol)

31. L-Glutamine:pyruvate aminotransferase Glutamate metabolism EC:2.6.1.15
   Pyruvate + L-Glutamine → L-Alanine + 2-Oxoglutaramate  (mitochondrion)

32. 2-Oxoglutaramate amidohydrolase Glutamate metabolism EC:3.5.1.3, EC 3.5.1.111
   H2O + 2-Oxoglutaramate → 2-Oxoglutarate + Ammonium  (mitochondrion)
   Genes: Nit2

33. RE0688
   H2O + Oxygen + Spermine → Ammonium + Hydrogen Peroxide + Spermine Monoaldehyde  (extracellular space)
   Genes: Aoc1

34. RE0827
   H2O + Oxygen + Spermine Monoaldehyde → Ammonium + Hydrogen Peroxide + Spermine Dialdehyde  (extracellular space)
   Genes: Aoc1

35. RE0689
   H2O + Oxygen + Spermidine → Ammonium + Hydrogen Peroxide + Spermidine Monoaldehyde 2  (extracellular space)
   Genes: Aoc1

36. RE0690
   H2O + Oxygen + Spermidine Monoaldehyde 2 → Ammonium + Hydrogen Peroxide + Spermidine Dialdehyde  (extracellular space)
   Genes: Aoc1

37. RE0828
   H2O + Oxygen + Spermidine → Ammonium + Hydrogen Peroxide + Spermidine Monoaldehyde 1  (extracellular space)
   Genes: Aoc1

38. RE3367
   H2O + Oxygen + Spermidine Monoaldehyde 1 → Ammonium + Hydrogen Peroxide + Spermidine Dialdehyde  (extracellular space)
   Genes: Aoc1

39. Arginase, EC 3.5.3.1
   H2O + L-Arginine → Ornithine + Urea  (cytosol)
   Genes: Arg1 or Arg2

40. L-glutamate 5-semialdehyde dehydratase (spontaneous)
   L-Glutamate 5-Semialdehyde → H2O + H+ + 1-Pyrroline-5-Carboxylate  (cytosol)

Subsystem: Urea cycle